NAD Metabolism in an organism or community that the file does not name
Subsystem of SRR9205748.asm1 (Gibbons-Lab/2021_microbiome_course_data), a genome-scale metabolic model of an organism or community that the file does not name. It holds 5 reactions and 3 genes.
The model file names no subsystems; reactions are grouped by the subsystem or pathway that their identifiers have in BiGG, VMH, KEGG or MetaCyc, so a group may be only a fragment of its pathway.

reaction | equation | compartment | EC | gene rule | PMID
NADS2: Nicotinate-mononucleotide adenylyltransferase | ATP + Deamino-NAD+ + L-Glutamine + H2O → AMP + L-Glutamate + H+ + NAD+ + Diphosphate | cytosol | 6.3.5.1 | k141_33_33 | -
NMNHYD: Nicotinamide ribonucleotide phosphohydrolase | H2O + NMN → Phosphate + N Ribosylnicotinamide | cytosol | 3.1.3.-, 3.1.3.5 | k141_44_189 | -
PNP: Purine nucleoside phosphorylase | Phosphate + N Ribosylnicotinamide ⇌ H+ + Nicotinamide + Alpha-D-Ribose 1-phosphate | cytosol | 2.4.2.1 | k141_97_74 | -
NP1: Nucleotide phosphatase | H+ + Nicotinate + Alpha-D-Ribose 1-phosphate → Nicotinate D-ribonucleoside + Phosphate | cytosol | 2.4.2.1 | k141_97_74 | -
NT5C: 5'-nucleotidase | H2O + Nicotinate D-ribonucleotide → Nicotinate D-ribonucleoside + Phosphate | cytosol | 3.1.3.-, 3.1.3.5 | k141_44_189 | -